Histidine metabolism in Streptococcus gallolyticus (strain UCN34)
Subsystem of Path2Models BMID000000142042, a genome-scale metabolic model of Streptococcus gallolyticus (strain UCN34). It holds 11 reactions and 14 genes.
The model assigns no subsystems; reactions are grouped by the KEGG pathway of their KEGG reaction, so a group may be only a fragment of its pathway. Arrows are two-way because the pipeline did not curate directions.

reaction | equation | compartment | EC | gene rule | PMID
1-(5-phospho-D-ribosyl)-ATP:diphosphate phospho-alpha-D-ribosyl-transferase | ATP + 5-phosphoribosyl diphosphate <=> diphosphate(3-) + 1-(5-phospho-D-ribosyl)-ATP | intracellular | 2.4.2.17 | GALLO_1471 or GALLO_1472 | -
Phosphoribosyl-ATP pyrophosphohydrolase | H(+) + diphosphate(3-) + 1-(5-phosphoribosyl)-5'-AMP <=> 1-(5-phospho-D-ribosyl)-ATP + H2O | intracellular | 3.6.1.31 | GALLO_1463 | -
5-Amino-2-oxopentanoate:2-oxoglutarate aminotransferase | 3-(imidazol-4-yl)-2-oxopropyl phosphate(2-) + L-glutamate <=> L-histidinol phosphate(1-) + 2-oxoglutarate | intracellular | 2.6.1.9 | GALLO_0847 or GALLO_1473 | -
L-Histidinol-phosphate phosphohydrolase | L-histidinol(1+) + phosphate <=> L-histidinol phosphate(1-) + H2O | intracellular | 3.1.3.15 | GALLO_0805 | -
D-erythro-1-(Imidazol-4-yl)glycerol 3-phosphate hydro-lyase | 3-(imidazol-4-yl)-2-oxopropyl phosphate(2-) + H2O <=> D-erythro-1-(imidazol-4-yl)glycerol 3-phosphate(2-) | intracellular | 4.2.1.19 | GALLO_1468 | -
R04558 | H(+) + D-erythro-1-(imidazol-4-yl)glycerol 3-phosphate(2-) + 5-amino-1-(5-phospho-D-ribosyl)imidazole-4-carboxamide(2-) + L-glutamate <=> 5-[(5-phospho-1-deoxy-D-ribulos-1-ylimino)methylamino]-1-(5-phospho-D-ribosyl)imidazole-4-carboxamide + L-glutamine zwitterion | intracellular | 2.4.2.-, 4.1.3.- | GALLO_1465 or GALLO_1467 | -
N-(5'-Phospho-D-ribosylformimino)-5-amino-1- (5''-phospho-D-ribosyl)-4-imidazolecarboxamide ketol-isomerase | 1-(5-phospho-D-ribosyl)-5-[(5-phospho-D-ribosylamino)methylideneamino]imidazole-4-carboxamide(4-) <=> 5-[(5-phospho-1-deoxy-D-ribulos-1-ylimino)methylamino]-1-(5-phospho-D-ribosyl)imidazole-4-carboxamide | intracellular | 5.3.1.16 | GALLO_1466 | -
1-(5-phospho-D-ribosyl)-AMP 1,6-hydrolase | 1-(5-phospho-D-ribosyl)-5-[(5-phospho-D-ribosylamino)methylideneamino]imidazole-4-carboxamide(4-) <=> 1-(5-phosphoribosyl)-5'-AMP + H2O | intracellular | 3.5.4.19 | GALLO_1464 | -
S-adenosyl-L-methionine:L-histidine N-methyltransferase | H(+) + S-adenosyl-L-homocysteine + N(pros)-methyl-L-histidine <=> L-histidine zwitterion + S-adenosyl-L-methionine | intracellular | 2.1.1.- | GALLO_0509 or GALLO_1858 | -
L-histidinal:NAD+ oxidoreductase | H2O + L-histidinal + NAD(+) <=> 2 H(+) + NADH(2-) + L-histidine zwitterion | intracellular | 1.1.1.23 | GALLO_1470 | -
L-Histidinol:NAD+ oxidoreductase | H(+) + NADH(2-) + L-histidinal <=> L-histidinol(1+) + NAD(+) | intracellular | 1.1.1.23 | GALLO_1470 | -

Genes: GALLO_1471, GALLO_1472, GALLO_1470, GALLO_0805, GALLO_0847, GALLO_1473, GALLO_1468, GALLO_1466, GALLO_1464, GALLO_1463, GALLO_1465, GALLO_1467, GALLO_0509, GALLO_1858